Biosynthesis of secondary metabolites - Nocardioides sp. JS614 (part 3 of 3)
KEGG pathway nca01110
Organism: Nocardioides sp. JS614 (Prokaryotes > Bacteria > Actinomycetota > Nocardioides)
Projected from a reference pathway through KEGG orthologs, so not all of it need apply to this organism.

Further reactions
sn-Glycerol 3-phosphate <=> Glycerone phosphate. sn-Glycerol 3-phosphate + FAD <=> Glycerone phosphate + FADH2 (R00848, EC 1.1.5.3). Catalysed by glycerol-3-phosphate dehydrogenase: Noca_3637, Noca_4592.
D-Ribulose 5-phosphate <=> D-Xylulose 5-phosphate (R01529, EC 5.1.3.1). Catalysed by ribulose-phosphate 3-epimerase: Noca_2446.
2-Polyprenyl-6-methoxy-1,4-benzoquinone <=> 2-Polyprenyl-3-methyl-6-methoxy-1,4-benzoquinone. 2-Polyprenyl-6-methoxy-1,4-benzoquinone + S-Adenosyl-L-methionine <=> 2-Polyprenyl-3-methyl-6-methoxy-1,4-benzoquinone + S-Adenosyl-L-homocysteine (R08774). Catalysed by demethylmenaquinone methyltransferase / 2-methoxy-6-polyprenyl-1,4-benzoquinol methylase: Noca_0519.
D-Fructose 1,6-bisphosphate <=> Glycerone phosphate + D-Glyceraldehyde 3-phosphate (R01068, EC 4.1.2.13). Catalysed by fructose-bisphosphate aldolase, class I: Noca_1003; fructose-bisphosphate aldolase, class II: Noca_4350.
D-Glyceraldehyde 3-phosphate <=> Glycerone phosphate (R01015, EC 5.3.1.1). Catalysed by triosephosphate isomerase (TIM): Noca_2532.
D-Glyceraldehyde 3-phosphate <=> 3-Phospho-D-glyceroyl phosphate. D-Glyceraldehyde 3-phosphate + Orthophosphate + NAD+ <=> 3-Phospho-D-glyceroyl phosphate + NADH + H+ (R01061, EC 1.2.1.12). Catalysed by glyceraldehyde 3-phosphate dehydrogenase (phosphorylating): Noca_2530, Noca_4872.
D-Glyceraldehyde 3-phosphate + D-Fructose 6-phosphate <=> D-Erythrose 4-phosphate + D-Xylulose 5-phosphate. D-Fructose 6-phosphate + D-Glyceraldehyde 3-phosphate <=> D-Erythrose 4-phosphate + D-Xylulose 5-phosphate (R01067, EC 2.2.1.1). Catalysed by transketolase: Noca_2541, Noca_4221, Noca_4222.
D-Glyceraldehyde 3-phosphate + Sedoheptulose 7-phosphate <=> D-Xylulose 5-phosphate + D-Ribose 5-phosphate. Sedoheptulose 7-phosphate + D-Glyceraldehyde 3-phosphate <=> D-Ribose 5-phosphate + D-Xylulose 5-phosphate (R01641, EC 2.2.1.1). Catalysed by transketolase: Noca_2541, Noca_4221, Noca_4222.
D-Ribose 5-phosphate <=> 5-Phospho-alpha-D-ribose 1-diphosphate. ATP + D-Ribose 5-phosphate <=> AMP + 5-Phospho-alpha-D-ribose 1-diphosphate (R01049, EC 2.7.6.1). Catalysed by ribose-phosphate pyrophosphokinase: Noca_0909.
D-Ribose 5-phosphate <=> D-Ribulose 5-phosphate (R01056, EC 5.3.1.6). Catalysed by ribose 5-phosphate isomerase B: Noca_3483.
D-Glyceraldehyde 3-phosphate + Sedoheptulose 7-phosphate <=> D-Erythrose 4-phosphate + D-Fructose 6-phosphate. Sedoheptulose 7-phosphate + D-Glyceraldehyde 3-phosphate <=> D-Erythrose 4-phosphate + D-Fructose 6-phosphate (R08575, EC 2.2.1.2). Catalysed by transaldolase: Noca_1175, Noca_2540, Noca_4869.
D-Fructose 6-phosphate <=> D-Fructose 1,6-bisphosphate. D-Fructose 1,6-bisphosphate + H2O <=> D-Fructose 6-phosphate + Orthophosphate (R00762, EC 3.1.3.11). Catalysed by fructose-1,6-bisphosphatase II: Noca_1066.
D-Fructose 6-phosphate <=> D-Fructose 1,6-bisphosphate. Diphosphate + D-Fructose 6-phosphate <=> Orthophosphate + D-Fructose 1,6-bisphosphate (R00764, EC 2.7.1.90). Catalysed by diphosphate-dependent phosphofructokinase: Noca_3098.
L-2-Aminoadipate <=> 2-Oxoadipate. L-2-Aminoadipate + 2-Oxoglutarate <=> 2-Oxoadipate + L-Glutamate (R01939, EC 2.6.1.39). Catalysed by 2-aminoadipate transaminase: Noca_4690.
2-Oxoadipate <=> Glutaryl-CoA. 2-Oxoadipate + CoA + NAD+ <=> Glutaryl-CoA + CO2 + NADH + H+ (R01933, EC 1.2.1.-). Catalysed by dihydrolipoyl dehydrogenase: Noca_2304, Noca_3518.
Glutaryl-CoA <=> Crotonoyl-CoA. Glutaryl-CoA + Electron-transferring flavoprotein <=> Crotonoyl-CoA + Reduced electron-transferring flavoprotein + CO2 (R02488, EC 1.3.8.6). Catalysed by glutaryl-CoA dehydrogenase: Noca_4292.
Cephalosporin C <=> (7R)-7-(5-Carboxy-5-oxopentanoyl)aminocephalosporinate. Cephalosporin C + H2O + Oxygen <=> (7R)-7-(5-Carboxy-5-oxopentanoyl)aminocephalosporinate + Ammonia + Hydrogen peroxide (R07400, EC 1.4.3.3). Catalysed by D-amino-acid oxidase: Noca_1780.
Indole <=> L-Tryptophan. L-Serine + Indole <=> L-Tryptophan + H2O (R00674, EC 4.2.1.20). Catalysed by tryptophan synthase alpha chain: Noca_3025; tryptophan synthase beta chain: Noca_3026; tryptophan synthase beta chain: Noca_3949.
L-Arginine <=> L-Citrulline. L-Arginine + H2O <=> L-Citrulline + Ammonia (R00552, EC 3.5.3.6). Catalysed by arginine deiminase: Noca_0166, Noca_2424.
L-Arginine <=> Agmatine. L-Arginine <=> Agmatine + CO2 (R00566, EC 4.1.1.19). Catalysed by arginine decarboxylase: Noca_3362.
Agmatine <=> Putrescine. Agmatine + H2O <=> Putrescine + Urea (R01157, EC 3.5.3.11). Catalysed by agmatinase: Noca_3224.
Propanoyl-CoA <=> (S)-Methylmalonyl-CoA. ATP + Propanoyl-CoA + HCO3- <=> ADP + Orthophosphate + (S)-Methylmalonyl-CoA (R01859, EC 6.4.1.3). Catalysed by propionyl-CoA carboxylase alpha subunit: Noca_4551; propionyl-CoA carboxylase beta subunit: Noca_3495; acetyl-CoA/propionyl-CoA/long-chain acyl-CoA carboxylase, biotin carboxylase, biotin carboxyl carrier protein: Noca_0148, Noca_3510; acetyl-CoA/propionyl-CoA carboxylase carboxyl transferase subunit: Noca_1986; acyl-CoA carboxylase epsilon subunit: Noca_3496.
Prephenate <=> 3-(4-Hydroxyphenyl)pyruvate. Prephenate + NAD+ <=> 3-(4-Hydroxyphenyl)pyruvate + CO2 + NADH + H+ (R01728, EC 1.3.1.12). Catalysed by prephenate dehydrogenase: Noca_2500.
Isocitrate <=> Oxalosuccinate. Isocitrate + NADP+ <=> Oxalosuccinate + NADPH + H+ (R01899, EC 1.1.1.42). Catalysed by isocitrate dehydrogenase: Noca_3575.
Oxalosuccinate <=> 2-Oxoglutarate. Oxalosuccinate <=> 2-Oxoglutarate + CO2 (R00268, EC 1.1.1.42). Catalysed by isocitrate dehydrogenase: Noca_3575.
(S)-Malate <=> Fumarate. (S)-Malate <=> Fumarate + H2O (R01082, EC 4.2.1.2). Catalysed by fumarate hydratase, class I: Noca_1061; fumarate hydratase, class II: Noca_1059.
D-Glucose 1-phosphate <=> alpha-D-Glucose 6-phosphate (R00959, EC 5.4.2.2). Catalysed by phosphoglucomutase: Noca_4438.
alpha-D-Glucose 6-phosphate <=> beta-D-Glucose 6-phosphate (R02739, EC 5.3.1.9). Catalysed by glucose-6-phosphate isomerase: Noca_2539.
beta-D-Glucose 6-phosphate <=> D-Glucono-1,5-lactone 6-phosphate. beta-D-Glucose 6-phosphate + NADP+ <=> D-Glucono-1,5-lactone 6-phosphate + NADPH + H+ (R02736, EC 1.1.1.363, 1.1.1.49). Catalysed by glucose-6-phosphate 1-dehydrogenase: Noca_2538, Noca_4526.
D-Glucono-1,5-lactone 6-phosphate <=> 6-Phospho-D-gluconate. D-Glucono-1,5-lactone 6-phosphate + H2O <=> 6-Phospho-D-gluconate (R02035, EC 3.1.1.31). Catalysed by 6-phosphogluconolactonase: Noca_2536.
6-Phospho-D-gluconate <=> D-Ribulose 5-phosphate. 6-Phospho-D-gluconate + NADP+ <=> D-Ribulose 5-phosphate + CO2 + NADPH + H+ (R01528, EC 1.1.1.44). Catalysed by 6-phosphogluconate dehydrogenase: Noca_0003.
6-Phospho-D-gluconate <=> D-Ribulose 5-phosphate. 6-Phospho-D-gluconate + NAD+ <=> D-Ribulose 5-phosphate + CO2 + NADH + H+ (R10221, EC 1.1.1.343). Catalysed by 6-phosphogluconate dehydrogenase: Noca_0003.
beta-D-Glucose 6-phosphate <=> D-Glucono-1,5-lactone 6-phosphate. beta-D-Glucose 6-phosphate + NAD+ <=> D-Glucono-1,5-lactone 6-phosphate + NADH + H+ (R10907, EC 1.1.1.363). Catalysed by glucose-6-phosphate 1-dehydrogenase: Noca_2538, Noca_4526.
alpha-D-Glucose 6-phosphate <=> beta-D-Fructose 6-phosphate (R02740, EC 5.3.1.9). Catalysed by glucose-6-phosphate isomerase: Noca_2539.
alpha-D-Glucose 6-phosphate <=> D-Fructose 6-phosphate (R13199, EC 5.3.1.9). Catalysed by glucose-6-phosphate isomerase: Noca_2539.
D-Glucose 1-phosphate <=> D-Glucose 6-phosphate (R08639, EC 5.4.2.2). Catalysed by phosphoglucomutase: Noca_4438.
D-Glucose 6-phosphate <=> D-Glucose. ATP + D-Glucose <=> ADP + D-Glucose 6-phosphate (R00299, EC 2.7.1.2). Catalysed by glucokinase: Noca_3108, Noca_3109, Noca_4485.
D-Gluconic acid <=> 6-Phospho-D-gluconate. ATP + D-Gluconic acid <=> ADP + 6-Phospho-D-gluconate (R01737, EC 2.7.1.12). Catalysed by gluconokinase: Noca_3722.
D-Glucose 6-phosphate <=> D-Fructose 6-phosphate (R00771, EC 5.3.1.9). Catalysed by glucose-6-phosphate isomerase: Noca_2539.
D-Glucose 6-phosphate <=> 1D-myo-Inositol 3-phosphate (R07324, EC 5.5.1.4). Catalysed by myo-inositol-1-phosphate synthase: Noca_4678.
1D-myo-Inositol 3-phosphate <=> myo-Inositol. 1D-myo-Inositol 3-phosphate + H2O <=> myo-Inositol + Orthophosphate (R01187, EC 3.1.3.25). Catalysed by myo-inositol-1(or 4)-monophosphatase: Noca_2373, Noca_2912, Noca_3679.
Starch <=> D-Glucose 1-phosphate. Starch + Orthophosphate <=> Amylose + D-Glucose 1-phosphate (R02111, EC 2.4.1.1). Catalysed by glycogen phosphorylase: Noca_1811.
Starch <=> Maltose + Dextrin. Starch <=> Dextrin + Maltose (R02112, EC 3.2.1.1). Catalysed by alpha-amylase: Noca_0197; maltose alpha-D-glucosyltransferase / alpha-amylase: Noca_1808.
Maltodextrin <=> Maltose. Maltodextrin + H2O <=> Maltose (R11262, EC 3.2.1.1). Catalysed by alpha-amylase: Noca_0197; maltose alpha-D-glucosyltransferase / alpha-amylase: Noca_1808.
alpha,alpha-Trehalose <=> D-Glucose. alpha,alpha-Trehalose + Orthophosphate <=> D-Glucose + beta-D-Glucose 1-phosphate (R02727, EC 2.4.1.64). Catalysed by alpha,alpha-trehalose phosphorylase: Noca_3421.
L-Homoserine <=> O-Succinyl-L-homoserine. Succinyl-CoA + L-Homoserine <=> CoA + O-Succinyl-L-homoserine (R01777, EC 2.3.1.46). Catalysed by homoserine O-acetyltransferase/O-succinyltransferase: Noca_3630.
O-Succinyl-L-homoserine <=> Succinate + L-Cystathionine. O-Succinyl-L-homoserine + L-Cysteine <=> L-Cystathionine + Succinate (R03260, EC 2.5.1.48). Catalysed by cystathionine gamma-synthase: Noca_0976, Noca_3292.
Succinate <=> Succinyl-CoA. ATP + Succinate + CoA <=> ADP + Orthophosphate + Succinyl-CoA (R00405, EC 6.2.1.5). Catalysed by succinyl-CoA synthetase alpha subunit: Noca_3589; succinyl-CoA synthetase beta subunit: Noca_3590.
Succinate <=> Fumarate. Quinone + Succinate <=> Hydroquinone + Fumarate (R02164, EC 1.3.5.1). Catalysed by succinate dehydrogenase flavoprotein subunit: Noca_3548, Noca_3552; succinate dehydrogenase iron-sulfur subunit: Noca_3547, Noca_3553; succinate dehydrogenase cytochrome b subunit: Noca_3551.
Succinate <=> Fumarate. Fumarate + Coenzyme M + Coenzyme B <=> Succinate + Coenzyme M 7-mercaptoheptanoylthreonine-phosphate heterodisulfide (R10660, EC 1.3.4.1). Catalysed by fumarate reductase (CoM/CoB) subunit A: Noca_0032.
L-Threonine <=> Glycine. L-Threonine <=> Glycine + Acetaldehyde (R00751, EC 4.1.2.48). Catalysed by threonine aldolase: Noca_3094.
L-Threonine <=> 2-Oxobutanoate. L-Threonine <=> 2-Oxobutanoate + Ammonia (R00996, EC 4.3.1.19). Catalysed by threonine dehydratase: Noca_0979.
Penicillin <=> 6-Aminopenicillanate. Penicillin + H2O <=> Carboxylate + 6-Aminopenicillanate (R02170, EC 3.5.1.11). Catalysed by penicillin G amidase: Noca_0788.
Fe-coproporphyrin III <=> Coproporphyrin III. Fe-coproporphyrin III + 2 H+ <=> Coproporphyrin III + Fe2+ (R11329, EC 4.99.1.9). Catalysed by protoporphyrin/coproporphyrin ferrochelatase: Noca_2913.
Aminofructose 6-phosphate <=> Iminoerythrose 4-phosphate. Aminofructose 6-phosphate + D-Ribose 5-phosphate <=> Iminoerythrose 4-phosphate + Sedoheptulose 7-phosphate (R06590, EC 2.2.1.1). Catalysed by transketolase: Noca_2541, Noca_4221, Noca_4222.
AMP <=> ADP. ATP + AMP <=> 2 ADP (R00127, EC 2.7.4.3). Catalysed by adenylate kinase: Noca_3884.
IMP <=> 1-(5'-Phosphoribosyl)-5-formamido-4-imidazolecarboxamide. IMP + H2O <=> 1-(5'-Phosphoribosyl)-5-formamido-4-imidazolecarboxamide (R01127, EC 3.5.4.10). Catalysed by phosphoribosylaminoimidazolecarboxamide formyltransferase / IMP cyclohydrolase: Noca_3583.
IMP <=> Xanthosine 5'-phosphate. IMP + NAD+ + H2O <=> Xanthosine 5'-phosphate + NADH + H+ (R01130, EC 1.1.1.205). Catalysed by IMP dehydrogenase: Noca_3640, Noca_3645.
Xanthosine 5'-phosphate <=> Xanthine. Xanthosine 5'-phosphate + Diphosphate <=> Xanthine + 5-Phospho-alpha-D-ribose 1-diphosphate (R02142, EC 2.4.2.8). Catalysed by hypoxanthine phosphoribosyltransferase: Noca_0443.
Xanthosine 5'-phosphate <=> Xanthosine. Xanthosine 5'-phosphate + H2O <=> Xanthosine + Orthophosphate (R02719, EC 3.1.3.5). Catalysed by 5'-nucleotidase: Noca_2321, Noca_2322; 5'-nucleotidase: Noca_1242.
Xanthosine <=> Xanthine. Xanthosine + Orthophosphate <=> Xanthine + alpha-D-Ribose 1-phosphate (R02297, EC 2.4.2.1). Catalysed by purine-nucleoside phosphorylase: Noca_3521; purine-nucleoside phosphorylase: Noca_1513.
Sulfate <=> Adenylyl sulfate. ATP + Sulfate <=> Diphosphate + Adenylyl sulfate (R00529, EC 2.7.7.4). Catalysed by sulfate adenylyltransferase subunit 1: Noca_4208; sulfate adenylyltransferase subunit 2: Noca_4207.
N-Acetylornithine <=> L-Ornithine. N-Acetylornithine + H2O <=> Acetate + L-Ornithine (R00669, EC 3.5.1.16). Catalysed by acetylornithine deacetylase: Noca_3363, Noca_4506.
Ethanol <=> Acetaldehyde. Ethanol + NAD+ <=> Acetaldehyde + NADH + H+ (R00754, EC 1.1.1.1). Catalysed by alcohol dehydrogenase, propanol-preferring: Noca_2363, Noca_3322.
5-Phosphoribosylamine <=> 5-Phospho-alpha-D-ribose 1-diphosphate. 5-Phosphoribosylamine + Diphosphate + L-Glutamate <=> L-Glutamine + 5-Phospho-alpha-D-ribose 1-diphosphate + H2O (R01072, EC 2.4.2.14). Catalysed by amidophosphoribosyltransferase: Noca_4316.
L-Leucine <=> 4-Methyl-2-oxopentanoate. L-Leucine + 2-Oxoglutarate <=> 4-Methyl-2-oxopentanoate + L-Glutamate (R01090, EC 2.6.1.42). Catalysed by branched-chain amino acid aminotransferase: Noca_2367, Noca_3367.
Butanoyl-CoA <=> Crotonoyl-CoA. Butanoyl-CoA + FAD <=> FADH2 + Crotonoyl-CoA (R01175, EC 1.3.3.6, 1.3.8.7). Catalysed by acyl-CoA oxidase: Noca_0437; acyl-CoA dehydrogenase: Noca_0046, Noca_1832, Noca_2604, Noca_3866, Noca_4130, Noca_4554.
alpha-D-Glucose <=> beta-D-Glucose (R01602, EC 5.1.3.3). Catalysed by aldose 1-epimerase: Noca_2454, Noca_3398.
beta-D-Glucose <=> beta-D-Glucose 6-phosphate. ATP + beta-D-Glucose <=> ADP + beta-D-Glucose 6-phosphate (R01600, EC 2.7.1.2). Catalysed by glucokinase: Noca_3108, Noca_3109, Noca_4485.
beta-D-Glucose <=> beta-D-Glucose 6-phosphate. Polyphosphate + beta-D-Glucose <=> Polyphosphate + beta-D-Glucose 6-phosphate (R02187, EC 2.7.1.63). Catalysed by polyphosphate glucokinase: Noca_0116.
Apo-[acyl-carrier protein] <=> Acyl-carrier protein. CoA + Apo-[acyl-carrier protein] <=> Adenosine 3',5'-bisphosphate + Acyl-carrier protein (R01625, EC 2.7.8.7). Catalysed by holo-[acyl-carrier protein] synthase: Noca_0897.
alpha-D-Glucose <=> alpha-D-Glucose 6-phosphate. ATP + alpha-D-Glucose <=> ADP + alpha-D-Glucose 6-phosphate (R01786, EC 2.7.1.2). Catalysed by glucokinase: Noca_3108, Noca_3109, Noca_4485.
(S)-3-Hydroxybutanoyl-CoA <=> Acetoacetyl-CoA. (S)-3-Hydroxybutanoyl-CoA + NAD+ <=> Acetoacetyl-CoA + NADH + H+ (R01975, EC 1.1.1.35). Catalysed by 3-hydroxyacyl-CoA dehydrogenase / enoyl-CoA hydratase / 3-hydroxybutyryl-CoA epimerase: Noca_4562.
alpha-D-Glucose <=> alpha-D-Glucose 6-phosphate. Polyphosphate + alpha-D-Glucose <=> Polyphosphate + alpha-D-Glucose 6-phosphate (R02189, EC 2.7.1.63). Catalysed by polyphosphate glucokinase: Noca_0116.
N-Acetylornithine <=> N-Acetyl-L-glutamate 5-semialdehyde. N-Acetylornithine + 2-Oxoglutarate <=> N-Acetyl-L-glutamate 5-semialdehyde + L-Glutamate (R02283, EC 2.6.1.11). Catalysed by acetylornithine/N-succinyldiaminopimelate aminotransferase: Noca_2471.
Prunasin <=> Mandelonitrile. Prunasin + H2O <=> Mandelonitrile + D-Glucose (R02558, EC 3.2.1.21). Catalysed by beta-glucosidase: Noca_3263; beta-glucosidase: Noca_3917, Noca_4587.
Long-chain acyl-CoA <=> Long-chain alcohol. Long-chain acyl-CoA + 2 NADPH + 2 H+ <=> Long-chain alcohol + 2 NADP+ + CoA (R10104, EC 1.2.1.84). Catalysed by alcohol-forming fatty acyl-CoA reductase: Noca_1998; alcohol-forming fatty acyl-CoA reductase: Noca_2917.
Long-chain alcohol <=> Wax ester. Long-chain acyl-CoA + Long-chain alcohol <=> CoA + Wax ester (R13459, EC 2.3.1.75). Catalysed by wax synthase / diacylglycerol O-acyltransferase: Noca_1218, Noca_1396, Noca_1669, Noca_2792, Noca_3706.
(R,R)-Butane-2,3-diol <=> (R)-Acetoin. (R,R)-Butane-2,3-diol + NAD+ <=> (R)-Acetoin + NADH + H+ (R02946, EC 1.1.1.4). Catalysed by meso-butanediol dehydrogenase / (S,S)-butanediol dehydrogenase / diacetyl reductase: Noca_3684.
Prunasin <=> Amygdalin. Prunasin + D-Glucose <=> Amygdalin + H2O (R02985, EC 3.2.1.21). Catalysed by beta-glucosidase: Noca_3263; beta-glucosidase: Noca_3917, Noca_4587.
(S)-3-Hydroxybutanoyl-CoA <=> Crotonoyl-CoA. (S)-3-Hydroxybutanoyl-CoA <=> Crotonoyl-CoA + H2O (R03026, EC 4.2.1.150, 4.2.1.17). Catalysed by enoyl-CoA hydratase: Noca_1521, Noca_1813; short-chain-enoyl-CoA hydratase: Noca_4295; 3-hydroxyacyl-CoA dehydrogenase / enoyl-CoA hydratase / 3-hydroxybutyryl-CoA epimerase: Noca_4562.
(S)-2-Methylbutanoyl-CoA <=> 2-Methylbut-2-enoyl-CoA. (S)-2-Methylbutanoyl-CoA + Acceptor <=> 2-Methylbut-2-enoyl-CoA + Reduced acceptor (R03172, EC 1.3.8.5, 1.3.8.7). Catalysed by acyl-CoA dehydrogenase: Noca_0046, Noca_1832, Noca_2604, Noca_3866, Noca_4130, Noca_4554; short-chain 2-methylacyl-CoA dehydrogenase: Noca_3506.
Links (S)-2-Methylbutanoyl-CoA and CoA. (S)-2-Methylbutanoyl-CoA + Enzyme N6-(dihydrolipoyl)lysine <=> CoA + [Dihydrolipoyllysine-residue (2-methylpropanoyl)transferase] S-(2-methylbutanoyl)dihydrolipoyllysine (R03174, EC 2.3.1.168). Catalysed by 2-oxoisovalerate dehydrogenase E2 component (dihydrolipoyl transacylase): Noca_4507.
(S,S)-Butane-2,3-diol <=> (S)-Acetoin. (S,S)-Butane-2,3-diol + NAD+ <=> (S)-Acetoin + NADH + H+ (R03707, EC 1.1.1.76). Catalysed by meso-butanediol dehydrogenase / (S,S)-butanediol dehydrogenase / diacetyl reductase: Noca_3684; meso-butanediol dehydrogenase / (S,S)-butanediol dehydrogenase / diacetyl reductase: Noca_0078, Noca_4826.
5-Phosphoribosylamine <=> 5'-Phosphoribosylglycinamide. ATP + 5-Phosphoribosylamine + Glycine <=> ADP + Orthophosphate + 5'-Phosphoribosylglycinamide (R04144, EC 6.3.4.13). Catalysed by phosphoribosylamine---glycine ligase: Noca_4342.
5'-Phosphoribosylglycinamide <=> 5'-Phosphoribosyl-N-formylglycinamide. 10-Formyltetrahydrofolate + 5'-Phosphoribosylglycinamide <=> Tetrahydrofolate + 5'-Phosphoribosyl-N-formylglycinamide (R04325, EC 2.1.2.2). Catalysed by phosphoribosylglycinamide formyltransferase 1: Noca_3584.
5'-Phosphoribosyl-N-formylglycinamide <=> 2-(Formamido)-N1-(5'-phosphoribosyl)acetamidine. ATP + 5'-Phosphoribosyl-N-formylglycinamide + L-Glutamine + H2O <=> ADP + Orthophosphate + 2-(Formamido)-N1-(5'-phosphoribosyl)acetamidine + L-Glutamate (R04463, EC 6.3.5.3). Catalysed by phosphoribosylformylglycinamidine synthase subunit PurS: Noca_4333; phosphoribosylformylglycinamidine synthase subunit PurQ / glutaminase: Noca_4332; phosphoribosylformylglycinamidine synthase subunit PurL: Noca_4326.
2-(Formamido)-N1-(5'-phosphoribosyl)acetamidine <=> Aminoimidazole ribotide. ATP + 2-(Formamido)-N1-(5'-phosphoribosyl)acetamidine <=> ADP + Orthophosphate + Aminoimidazole ribotide (R04208, EC 6.3.3.1). Catalysed by phosphoribosylformylglycinamidine cyclo-ligase: Noca_4315.
Aminoimidazole ribotide <=> 5-Carboxyamino-1-(5-phospho-D-ribosyl)imidazole. ATP + Aminoimidazole ribotide + HCO3- <=> ADP + Orthophosphate + 5-Carboxyamino-1-(5-phospho-D-ribosyl)imidazole (R07404, EC 6.3.4.18). Catalysed by 5-(carboxyamino)imidazole ribonucleotide synthase: Noca_3490.
5-Carboxyamino-1-(5-phospho-D-ribosyl)imidazole <=> 1-(5-Phospho-D-ribosyl)-5-amino-4-imidazolecarboxylate (R07405, EC 5.4.99.18). Catalysed by 5-(carboxyamino)imidazole ribonucleotide mutase: Noca_3489.
1-(5-Phospho-D-ribosyl)-5-amino-4-imidazolecarboxylate <=> 1-(5'-Phosphoribosyl)-5-amino-4-(N-succinocarboxamide)-imidazole. ATP + 1-(5-Phospho-D-ribosyl)-5-amino-4-imidazolecarboxylate + L-Aspartate <=> ADP + Orthophosphate + 1-(5'-Phosphoribosyl)-5-amino-4-(N-succinocarboxamide)-imidazole (R04591, EC 6.3.2.6). Catalysed by phosphoribosylaminoimidazole-succinocarboxamide synthase: Noca_4337.
1-(5'-Phosphoribosyl)-5-amino-4-(N-succinocarboxamide)-imidazole <=> 1-(5'-Phosphoribosyl)-5-amino-4-imidazolecarboxamide. 1-(5'-Phosphoribosyl)-5-amino-4-(N-succinocarboxamide)-imidazole <=> Fumarate + 1-(5'-Phosphoribosyl)-5-amino-4-imidazolecarboxamide (R04559, EC 4.3.2.2). Catalysed by adenylosuccinate lyase: Noca_4341, Noca_4818, Noca_4837.
1-(5'-Phosphoribosyl)-5-amino-4-imidazolecarboxamide <=> 1-(5'-Phosphoribosyl)-5-formamido-4-imidazolecarboxamide. 10-Formyltetrahydrofolate + 1-(5'-Phosphoribosyl)-5-amino-4-imidazolecarboxamide <=> Tetrahydrofolate + 1-(5'-Phosphoribosyl)-5-formamido-4-imidazolecarboxamide (R04560, EC 2.1.2.3). Catalysed by phosphoribosylaminoimidazolecarboxamide formyltransferase / IMP cyclohydrolase: Noca_3583.
(2S,3S)-3-Hydroxy-2-methylbutanoyl-CoA <=> 2-Methylacetoacetyl-CoA. (2S,3S)-3-Hydroxy-2-methylbutanoyl-CoA + NAD+ <=> 2-Methylacetoacetyl-CoA + NADH + H+ (R04203, EC 1.1.1.35). Catalysed by 3-hydroxyacyl-CoA dehydrogenase / enoyl-CoA hydratase / 3-hydroxybutyryl-CoA epimerase: Noca_4562.
(2S,3S)-3-Hydroxy-2-methylbutanoyl-CoA <=> 2-Methylbut-2-enoyl-CoA. (2S,3S)-3-Hydroxy-2-methylbutanoyl-CoA <=> 2-Methylbut-2-enoyl-CoA + H2O (R04204, EC 4.2.1.17). Catalysed by enoyl-CoA hydratase: Noca_1521, Noca_1813; 3-hydroxyacyl-CoA dehydrogenase / enoyl-CoA hydratase / 3-hydroxybutyryl-CoA epimerase: Noca_4562.
2-Octaprenyl-6-methoxy-1,4-benzoquinone <=> 2-Octaprenyl-3-methyl-6-methoxy-1,4-benzoquinone. 2-Octaprenyl-6-methoxy-1,4-benzoquinone + S-Adenosyl-L-methionine <=> 2-Octaprenyl-3-methyl-6-methoxy-1,4-benzoquinone + S-Adenosyl-L-homocysteine (R04990). Catalysed by demethylmenaquinone methyltransferase / 2-methoxy-6-polyprenyl-1,4-benzoquinol methylase: Noca_0519.
Butanoyl-CoA <=> Crotonoyl-CoA. Butanoyl-CoA + NADP+ <=> Crotonoyl-CoA + NADPH + H+ (R09738, EC 1.3.1.86). Catalysed by crotonyl-CoA reductase: Noca_1795.
meso-2,3-Butanediol <=> (R)-Acetoin. meso-2,3-Butanediol + NAD+ <=> (R)-Acetoin + NADH + H+ (R10505, EC 1.1.1.-). Catalysed by meso-butanediol dehydrogenase / (S,S)-butanediol dehydrogenase / diacetyl reductase: Noca_3684; meso-butanediol dehydrogenase / (S,S)-butanediol dehydrogenase / diacetyl reductase: Noca_0078, Noca_4826.
Very-long-chain acyl-CoA <=> Very-long-chain alpha-carboxyacyl-CoA. ATP + Very-long-chain acyl-CoA + HCO3- <=> ADP + Orthophosphate + Very-long-chain alpha-carboxyacyl-CoA (R13256, EC 6.4.1.-). Catalysed by acetyl-CoA/propionyl-CoA/long-chain acyl-CoA carboxylase, biotin carboxylase, biotin carboxyl carrier protein: Noca_0148, Noca_3510; propionyl-CoA/long-chain acyl-CoA carboxylase carboxyl transferase subunit: Noca_3495; acyl-CoA carboxylase epsilon subunit: Noca_3496.
Bilirubin <=> Biliverdin. Bilirubin + Oxidised coenzyme F420-(gamma-Glu)n <=> Biliverdin + Reduced coenzyme F420-(gamma-Glu)n (R12481, EC 1.3.98.-). Catalysed by F420H(2)-dependent biliverdin reductase: Noca_0878.
Links Very-long-chain acyl-[acyl-carrier protein] and Very-long-chain trans-2-enoyl-[acyl-carrier protein]. Very-long-chain acyl-[acyl-carrier protein] + NAD+ <=> Very-long-chain trans-2-enoyl-[acyl-carrier protein] + NADH + H+ (R13265, EC 1.3.1.118). Catalysed by meromycolic acid enoyl-[acyl-carrier protein] reductase: Noca_2572.
UDP-glucose <=> D-Glucose 1-phosphate. UTP + D-Glucose 1-phosphate <=> Diphosphate + UDP-glucose (R00289, EC 2.7.7.9). Catalysed by UTP--glucose-1-phosphate uridylyltransferase: Noca_0790.
D-Fructose <=> D-Fructose 6-phosphate. ATP + D-Fructose <=> ADP + D-Fructose 6-phosphate (R00760, EC 2.7.1.4). Catalysed by fructokinase: Noca_0062, Noca_3872.
Sucrose <=> D-Fructose. Sucrose + H2O <=> D-Fructose + D-Glucose (R00801, EC 3.2.1.20, 3.2.1.26). Catalysed by alpha-glucosidase: Noca_0775; beta-fructofuranosidase: Noca_0056.
UDP-glucose <=> alpha,alpha'-Trehalose 6-phosphate. UDP-glucose + alpha-D-Glucose 6-phosphate <=> UDP + alpha,alpha'-Trehalose 6-phosphate (R02737, EC 2.4.1.15). Catalysed by trehalose 6-phosphate synthase: Noca_3994.
alpha,alpha'-Trehalose 6-phosphate <=> alpha,alpha-Trehalose. alpha,alpha'-Trehalose 6-phosphate + H2O <=> alpha,alpha-Trehalose + Orthophosphate (R02778, EC 3.1.3.12). Catalysed by trehalose 6-phosphate phosphatase: Noca_3989.
(S)-3-Methyl-2-oxopentanoic acid + Enzyme N6-(lipoyl)lysine <=> [Dihydrolipoyllysine-residue (2-methylpropanoyl)transferase] S-(2-methylbutanoyl)dihydrolipoyllysine + CO2 (R04225, EC 1.2.4.4). Catalysed by 2-oxoisovalerate dehydrogenase E1 component subunit alpha: Noca_4509; 2-oxoisovalerate dehydrogenase E1 component subunit beta: Noca_4508; 2-oxoisovalerate dehydrogenase E1 component: Noca_4454.
Enzyme N6-(dihydrolipoyl)lysine + NAD+ <=> Enzyme N6-(lipoyl)lysine + NADH + H+ (R07618, EC 1.8.1.4). Catalysed by dihydrolipoyl dehydrogenase: Noca_2304, Noca_3518.
Long-chain acyl-[acyl-carrier protein] + NAD+ <=> Long-chain trans-2-enoyl-[acyl-carrier protein] + NADH + H+ (R13261, EC 1.3.1.118). Catalysed by meromycolic acid enoyl-[acyl-carrier protein] reductase: Noca_2572.

Other genes on the map
Noca_0987: pyruvate phosphate dikinase [K01006; EC 2.7.9.1]
Noca_3107: ornithine cyclodeaminase [K28013; EC 4.3.1.12]

Modules complete in this genome
Valine/isoleucine biosynthesis, pyruvate => valine / 2-oxobutanoate => isoleucine (M00019)
Cysteine biosynthesis, serine => cysteine (M00021)
Histidine biosynthesis, PRPP => histidine (M00026)
Threonine biosynthesis, aspartate => homoserine => threonine (M00018)
Leucine biosynthesis, 2-oxoisovalerate => 2-oxoisocaproate (M00432)
Siroheme biosynthesis, glutamyl-tRNA => siroheme (M00846)

Related pathways
Glycolysis / Gluconeogenesis; Citrate cycle (TCA cycle); Pentose phosphate pathway; Ascorbate and aldarate metabolism; Ubiquinone and other terpenoid-quinone biosynthesis; Arginine biosynthesis; Purine metabolism; Alanine, aspartate and glutamate metabolism; Glycine, serine and threonine metabolism; Monobactam biosynthesis; Cysteine and methionine metabolism; Valine, leucine and isoleucine degradation; Valine, leucine and isoleucine biosynthesis; Lysine biosynthesis; Penicillin and cephalosporin biosynthesis; Carbapenem biosynthesis; Histidine metabolism; Tryptophan metabolism; Phenylalanine, tyrosine and tryptophan biosynthesis; Novobiocin biosynthesis; Phenazine biosynthesis; Cyanoamino acid metabolism; Starch and sucrose metabolism; Streptomycin biosynthesis; Polyketide sugar unit biosynthesis; Glycerophospholipid metabolism; alpha-Linolenic acid metabolism; Glyoxylate and dicarboxylate metabolism; Butanoate metabolism; Riboflavin metabolism; Pantothenate and CoA biosynthesis; Porphyrin metabolism; Terpenoid backbone biosynthesis; Biosynthesis of various plant secondary metabolites; Biosynthesis of vancomycin group antibiotics
